The Consensus Genome-Scale Metabolic Model of Yeast (hongzhonglu/digital_cell_course): Purine metabolism
Organism: Saccharomyces cerevisiae S288C
73 reactions and 43 genes.

1. adenosine monophosphate deaminase, EC 3.5.4.6
   AMP + H+ + H2O → ammonium + IMP  (cytoplasm)
   Genes: AMD1

2. adenylosuccinate synthase, EC 6.3.4.4
   GTP + IMP + L-aspartate → adenylo-succinate + GDP + 2 H+ + phosphate  (cytoplasm)
   Genes: ADE12

3. adenylosuccinate lyase, EC 4.3.2.2
   adenylo-succinate ⇌ AMP + fumarate  (cytoplasm)
   Genes: ADE13

4. IMP dehydrogenase, EC 1.1.1.205
   H2O + IMP + NAD → H+ + NADH + xanthosine-5-phosphate  (cytoplasm)
   Genes: IMD2 or IMD3 or IMD4
   Evidence: PMID 11003640

5. GMP synthase, EC 6.3.5.2
   ATP + H2O + L-glutamine + xanthosine-5-phosphate → AMP + diphosphate + GMP + 2 H+ + L-glutamate  (cytoplasm)
   Genes: GUA1

6. guanylate kinase, EC 2.7.4.8
   ATP + GMP → ADP + GDP  (cytoplasm)
   Genes: GUK1

7. 5'-nucleotidase (GMP)
   GMP + H2O → guanosine + phosphate  (cytoplasm)
   Genes: PHM8
   Evidence: PMID 23670538

8. guanosine kinase
   ATP + guanosine → ADP + GMP + H+  (cytoplasm)

9. 5'-nucleotidase (XMP)
   H2O + xanthosine-5-phosphate → phosphate + xanthosine  (cytoplasm)

10. inosine monophosphate cyclohydrolase, EC 2.1.2.3, 3.5.4.10
   phosphoribosyl-formamido-carboxamide ⇌ H2O + IMP  (cytoplasm)
   Genes: ADE16 or ADE17

11. adenylate cyclase, EC 4.6.1.1
   ATP → 3',5'-cyclic AMP + diphosphate  (cytoplasm)
   Genes: CYR1

12. adenylate kinase, EC 2.7.4.3
   AMP + ATP → 2 ADP  (cytoplasm)
   Genes: FAP7 or ADK1

13. Ap4A hydrolase, EC 3.6.1.29
   H2O + P(1),P(4)-bis(5'-adenosyl) tetraphosphate ⇌ 2 ADP + 2 H+  (cytoplasm)
   Genes: HNT2

14. ATP adenylyltransferase, EC 2.7.7.5, 2.7.7.53
   ADP + GTP + H+ → P1-(5'-adenosyl),P4-(5'-guanosyl) tetraphosphate + phosphate  (cytoplasm)
   Genes: APA1

15. ATP adenylyltransferase, EC 2.7.7.5, 2.7.7.53
   GDP + GTP + H+ → P(1),P(4)-bis(5'-guanosyl) tetraphosphate + phosphate  (cytoplasm)
   Genes: APA1

16. guanine phosphoribosyltransferase, EC 2.4.2.8
   guanine + PRPP → diphosphate + GMP  (cytoplasm)
   Genes: HPT1

17. hypoxanthine phosphoribosyltransferase (Hypoxanthine), EC 2.4.2.8
   hypoxanthine + PRPP → diphosphate + IMP  (cytoplasm)
   Genes: HPT1

18. nucleoside diphosphatase, EC 3.6.1.5
   ADP + H2O → AMP + H+ + phosphate  (cytoplasm)
   Genes: YND1
   Evidence: PMID 10409709

19. nucleoside diphosphatase, EC 3.6.1.5
   GDP + H2O → GMP + H+ + phosphate  (cytoplasm)
   Genes: YND1
   Evidence: PMID 10409709

20. nucleoside diphosphate kinase, EC 2.7.4.6
   ATP + GDP → ADP + GTP  (cytoplasm)
   Genes: YNK1

21. nucleoside triphosphatase, EC 3.6.1.5
   GTP + H2O → GDP + H+ + phosphate  (cytoplasm)
   Genes: FUN12 or DNM1 or YND1
   Evidence: PMID 10409709

22. phosphoribosylpyrophosphate amidotransferase, EC 2.4.2.14
   H2O + L-glutamine + PRPP → 5-phosphoribosylamine + diphosphate + L-glutamate  (cytoplasm)
   Genes: ADE4

23. phosphoribosylglycinamidine synthetase, EC 6.3.3.1, 6.3.4.13
   5-phosphoribosylamine + ATP + L-glycine → 5-phospho-ribosyl-glycineamide + ADP + H+ + phosphate  (cytoplasm)
   Genes: ADE57

24. glycinamide ribotide transformylase, EC 2.1.2.2
   10-formyl-THF + 5-phospho-ribosyl-glycineamide → 5'-phosphoribosyl-N-formylglycineamide + H+ + THF  (cytoplasm)
   Genes: ADE8

25. 5'-phosphoribosylformyl glycinamidine synthetase, EC 6.3.5.3
   5'-phosphoribosyl-N-formylglycineamide + ATP + H2O + L-glutamine → 5'-phosphoribosyl-N-formylglycineamidine + ADP + H+ + L-glutamate + phosphate  (cytoplasm)
   Genes: ADE6

26. phopshoribosylaminoimidazole synthetase, EC 6.3.3.1, 6.3.4.13
   5'-phosphoribosyl-N-formylglycineamidine + ATP → 5'-phosphoribosyl-5-aminoimidazole + ADP + H+ + phosphate  (cytoplasm)
   Genes: ADE57
   Note: MetaNetX ID curated (PR #220) | alternative MetaNetX ID MNXR108734 (PR #220) | model.S(601,678) curated (PR #222)

27. phosphoribosylaminoimidazole-carboxylase, EC 4.1.1.21
   5'-phosphoribosyl-5-aminoimidazole + CO2 → H+ + phosphoribosyl-carboxy-aminoimidazole  (cytoplasm)
   Genes: ADE2
   Note: alternative MetaNetX ID MNXR136160 (PR #220) | KEGG ID curated (PR #220) | alternative KEGG ID "R07404, R7405" (PR #220) | model.S(288,700) curated (PR #222) | model.S(324,700) curated (PR #222) | model.S(610,700) curated (PR #222) | model.S(1035,700) curated (PR #222)

28. phosphoribosyl amino imidazolesuccinocarbozamide synthetase, EC 6.3.2.6
   ATP + L-aspartate + phosphoribosyl-carboxy-aminoimidazole → 5'-phosphoribosyl-4-(N-succinocarboxamide)-5-aminoimidazole + ADP + 2 H+ + phosphate  (cytoplasm)
   Genes: ADE1
   Note: model.S(601,697) curated (PR #222)

29. adenylosuccinate lyase (AICAR), EC 4.3.2.2
   5'-phosphoribosyl-4-(N-succinocarboxamide)-5-aminoimidazole → AICAR + fumarate  (cytoplasm)
   Genes: ADE13

30. phosphoribosylaminoimidazolecarboxamide formyltransferase, EC 2.1.2.3, 3.5.4.10
   10-formyl-THF + AICAR ⇌ phosphoribosyl-formamido-carboxamide + THF  (cytoplasm)
   Genes: ADE16 or ADE17

31. ribonucleoside-triphosphate reductase (ATP)
   ATP + H+ + TRX1 → dATP + H2O + TRX1 disulphide  (cytoplasm)
   Genes: TRX2
   Note: alternative MetaNetX ID MNXR137376 (PR #220) | model.S(601,741) curated (PR #222)

32. dATP deamination
   dATP + H+ + H2O → ammonium + dITP  (cytoplasm)

33. nucleoside diphosphate kinase, EC 2.7.4.6
   ATP + dIDP ⇌ ADP + dITP  (cytoplasm)
   Genes: YNK1

34. Inosine triphosphate pyrophosphatase (ITPase) (Inosine triphosphatase) (EC 3.6.1.9) (Hydroxylaminopurine sensitivity protein 1) (Non-canonical purine NTP pyrophosphatase) (Non-standard purine NTP pyrophosphatase) (Nucleoside-triphosphate diphosphatase) (Nucleoside-triphosphate pyrophosphatase) (NTPase)
   dATP + H2O → dAMP + diphosphate + H+  (cytoplasm)
   Genes: HAM1
   Note: added after new annotation (PR #142)

35. 5'-nucleotidase (dAMP)
   dAMP + H2O → 2'-deoxyadenosine + phosphate  (cytoplasm)
   Genes: YGK1 or YBR242W

36. deoxyadenylate kinase
   ATP + dAMP ⇌ ADP + dADP  (cytoplasm)
   Genes: FAP7

37. nucleoside diphosphate kinase, EC 2.7.4.6
   ATP + dADP → ADP + dATP  (cytoplasm)
   Genes: YNK1

38. Endopolyphosphatase (EC 3.6.1.10) (Deoxyadenosine triphosphate phosphohydrolase) (dATP phosphohydrolase) (EC 3.6.1.-) (Exopolyphosphatase) (EC 3.6.1.11) (Phosphate metabolism protein 5)
   dATP + H2O → dADP + H+ + phosphate  (cytoplasm)
   Genes: PPN1
   Note: added after new annotation (PR #142)

39. dADP deamination
   dADP + H+ + H2O → ammonium + dIDP  (cytoplasm)

40. ribonucleoside-triphosphate reductase (GTP)
   GTP + H+ + TRX1 → dGTP + H2O + TRX1 disulphide  (cytoplasm)
   Genes: TRX2
   Note: alternative MetaNetX ID MNXR137377 (PR #220) | model.S(601,743) curated (PR #222)

41. nucleoside-triphosphatase (dGTP)
   dGTP + H2O → dGDP + H+ + phosphate  (cytoplasm)

42. deoxyguanylate kinase (dGMP:ATP), EC 2.7.4.8
   ATP + dGMP ⇌ ADP + dGDP  (cytoplasm)
   Genes: GUK1

43. nucleoside diphosphate kinase, EC 2.7.4.6
   ATP + dGDP → ADP + dGTP  (cytoplasm)
   Genes: YNK1

44. 2'-Deoxyguanosine 5'-triphosphate diphosphohydrolase, EC 3.6.1.9
   dGTP + H2O → dGMP + diphosphate + H+  (cytoplasm)
   Genes: HAM1
   Note: added after new annotation (PR #142)

45. 5'-nucleotidase (dGMP)
   dGMP + H2O → 2'-deoxyguanosine + phosphate  (cytoplasm)
   Genes: YGK1 or YBR242W

46. nucleoside-diphosphatase (dGDP)
   dGDP + H2O → dGMP + H+ + phosphate  (cytoplasm)

47. ribonucleotide reductase, EC 1.17.4.1
   ADP + H+ + TRX1 → dADP + H2O + TRX1 disulphide  (cytoplasm)
   Genes: RNR1 or RNR4 or RNR3 or RNR2
   Note: alternative MetaNetX ID MNXR137337 (PR #220) | model.S(601,745) curated (PR #222)

48. ribonucleotide reductase, EC 1.17.4.1
   ADP + H+ + TRX1 → dADP + H2O + TRX1 disulphide  (nucleus)
   Genes: RNR1 or RNR4 or RNR3 or RNR2
   Note: alternative MetaNetX ID MNXR137337 (PR #220) | model.S(607,746) curated (PR #222)

49. ribonucleotide reductase, EC 1.17.4.1
   GDP + H+ + TRX1 → dGDP + H2O + TRX1 disulphide  (cytoplasm)
   Genes: RNR1 or RNR4 or RNR3 or RNR2
   Note: alternative MetaNetX ID MNXR137338 (PR #220) | model.S(601,749) curated (PR #222)

50. ribonucleotide reductase, EC 1.17.4.1
   GDP + H+ + TRX1 → dGDP + H2O + TRX1 disulphide  (nucleus)
   Genes: RNR1 or RNR4 or RNR3 or RNR2
   Note: alternative MetaNetX ID MNXR137338 (PR #220) | model.S(607,750) curated (PR #222)

51. xanthine phosphoribosyltransferase, EC 2.4.2.-
   9H-xanthine + PRPP → diphosphate + xanthosine-5-phosphate  (cytoplasm)
   Genes: XPT1

52. 5'-nucleotidase (AMP)
   AMP + H2O → adenosine + phosphate  (cytoplasm)

53. adenosine kinase, EC 2.7.1.20
   adenosine + ATP → ADP + AMP + H+  (cytoplasm)
   Genes: ADO1

54. adenosine phosphorylase, EC 2.4.2.1
   adenosine + phosphate ⇌ adenine + alpha-D-ribose 1-phosphate(2-)  (cytoplasm)
   Genes: PNP1
   Note: New rxns from databases curation (PR #304)

55. adenine phosphoribosyltransferase, EC 2.4.2.7
   adenine + PRPP → AMP + diphosphate  (cytoplasm)
   Genes: APT2 or APT1
   Evidence: PMID 9864350

56. ATP deamination
   ATP + H+ + H2O → ammonium + ITP  (cytoplasm)

57. nucleoside triphosphatase, EC 3.6.1.5
   H2O + ITP → H+ + IDP + phosphate  (cytoplasm)
   Genes: YND1

58. nucleoside diphosphatase, EC 3.6.1.5
   H2O + IDP → H+ + IMP + phosphate  (cytoplasm)
   Genes: YND1

59. nucleoside diphosphate kinase, EC 2.7.4.6
   ATP + IDP → ADP + ITP  (cytoplasm)
   Genes: YNK1

60. ADP deamination
   ADP + H+ + H2O → ammonium + IDP  (cytoplasm)

61. insosine kinase
   ATP + inosine → ADP + H+ + IMP  (cytoplasm)

62. ADP-ribose pyrophosphatase (EC 3.6.1.13) (ADP-ribose diphosphatase) (ADP-ribose phosphohydrolase) (Adenosine diphosphoribose pyrophosphatase) (ADPR-PPase)
   H2O + ADP-ribose ⇌ AMP + 2 H+ + D-ribofuranose 5-phosphate  (cytoplasm)
   Genes: YSA1
   Note: added after new annotation (PR #142)

63. nucleoside-triphosphate diphosphohydrolase, EC 3.6.1.9
   H2O + ribonucleoside 5'-triphosphate → diphosphate + H+ + ribonucleoside 5'-phosphate  (cytoplasm)
   Genes: HAM1
   Note: added after new annotation (PR #142)

64. dTTP diphosphohydrolase, EC 3.6.1.9
   dTTP + H2O → diphosphate + dTMP + H+  (cytoplasm)
   Genes: HAM1
   Note: added after new annotation (PR #142)

65. Inosine triphosphate pyrophosphatase (ITPase) (Inosine triphosphatase) (EC 3.6.1.9) (Hydroxylaminopurine sensitivity protein 1) (Non-canonical purine NTP pyrophosphatase) (Non-standard purine NTP pyrophosphatase) (Nucleoside-triphosphate diphosphatase) (Nucleoside-triphosphate pyrophosphatase) (NTPase)
   H2O + 2'-deoxyribonucleoside 5'-triphosphate ⇌ diphosphate + H+ + 2'-deoxyribonucleoside 5'-phosphate  (cytoplasm)
   Genes: HAM1
   Note: added after new annotation (PR #142)

66. Polyphosphate phosphohydrolase, EC 3.6.1.10, 3.6.1.-, 3.6.1.11
   H2O + polyphosphate ⇌ H+ + 2 phosphate  (cytoplasm)
   Genes: PPX1 or PPN1
   Note: added after new annotation (PR #142)

67. alkaline phosphatase, EC 3.1.3.-
   H2O + guanosine 2'-monophosphate → guanosine + phosphate  (cytoplasm)
   Note: added after the Biolog update (PR #149); metacyc:RXN-14512;guanosine 2'-monophosphate_P Source

68. Guanosine 3'-phosphate phosphohydrolase, EC 3.1.3.6
   H2O + 3'-GMP → guanosine + phosphate  (cytoplasm)
   Note: added after the Biolog update (PR #149); rhea:27862;3'-GMP_P Source

69. adenosine 3'-phosphate phosphohydrolase, EC 3.1.3.6
   H2O + 3'-AMP → adenosine + phosphate  (cytoplasm)
   Note: added after the Biolog update (PR #149); rhea:27898;3'-AMP_P Source

70. Triphosphate phosphohydrolase, EC 3.6.1.25
   H2O + triphosphate → diphosphate + phosphate  (cytoplasm)
   Genes: PPX1 or PPN1
   Note: added after the Biolog update (PR #149); rhea:14157;triphosphate_P Source

71. alkaline phosphatase, EC 3.1.3.-
   adenosine 2'-phosphate + H2O → adenosine + phosphate  (cytoplasm)
   Note: added after the Biolog update (PR #149); rhea:37343;adenosine 2'-phosphate_P Source

72. guanylate cyclase, EC 4.6.1.2
   GTP → 3',5'-cyclic GMP + diphosphate  (cytoplasm)
   Genes: CYR1
   Note: New rxns from databases curation (PR #304)

73. bis(5'-adenosyl)-triphosphatase, EC 3.6.1.29
   H2O + P(1),P(3)-bis(5'-adenosyl) triphosphate → ADP + AMP + 2 H+  (cytoplasm)
   Genes: HNT2
   Note: New rxns from databases curation (PR #304)

Genes: ADE6, APT2, APT1, ADO1, AMD1, CYR1, FAP7, ADK1, ADE13, ADE12, HNT2, APA1, GUK1, ADE8, GUA1, HPT1, IMD2, IMD3, IMD4, ADE16, ADE17, YND1, YNK1, FUN12, DNM1, ADE57, ADE1, ADE2, ADE4, TRX2, RNR1, RNR4, RNR3, RNR2, XPT1, YGK1, YBR242W, PHM8, YSA1, HAM1, PPX1, PPN1, PNP1